# Naphthalene degradation - Haemophilus influenzae Rd KW20 (serotype d)
KEGG pathway hin00626
Organism: Haemophilus influenzae Rd KW20 (serotype d) (Prokaryotes > Bacteria > other Gammaproteobacteria > Haemophilus)
Genes are placed on KEGG's reference pathway by orthology. The organism may not use every step.
Class: Metabolism > Xenobiotics biodegradation and metabolism

## Reactions
1-Hydroxymethylnaphthalene => 1-Naphthaldehyde. 1-Hydroxymethylnaphthalene + NAD+ <=> 1-Naphthaldehyde + NADH + H+ (R06917, EC 1.1.1.1). Catalysed by S-(hydroxymethyl)glutathione dehydrogenase / alcohol dehydrogenase: HI_0185.
(2-Naphthyl)methanol => 2-Naphthaldehyde. (2-Naphthyl)methanol + NAD+ <=> 2-Naphthaldehyde + NADH + H+ (R06927, EC 1.1.1.1). Catalysed by S-(hydroxymethyl)glutathione dehydrogenase / alcohol dehydrogenase: HI_0185.
